Starch and sucrose metabolism in Bifidobacterium pseudolongum subsp. Pseudolongum DSM 20099
Subsystem of AGORA 1.03 Bifidobacterium pseudolongum subsp. Pseudolongum DSM 20099, a genome-scale metabolic model of Bifidobacterium pseudolongum subsp. Pseudolongum DSM 20099. It holds 28 reactions and 10 genes.

1. Alpha-Amylase, Extracellular (Strch1 -> Strch2)
   8 H2O + starch, structure 1 (1,6-{7[1,4-Glc], 4[1,4-Glc]}) → 8 D-glucose + starch, structure 2 (1,6-{2[1,4-Glc], [1,4-Glc]})  (extracellular space)

2. Oligo-1, 6-Glucosidase (Strch2 ->Strch3), Extracellular
   H2O + starch, structure 2 (1,6-{2[1,4-Glc], [1,4-Glc]}) → D-glucose + Maltose  (extracellular space)

3. Alpha-Amylase, Extracellular (Glygn2 -> Glygn4)
   glycogen, structure 2 (glycogenin-1,6-{7[1,4-Glc], 4[1,4-Glc]}) + 8 H2O → 8 D-glucose + glycogen, structure 4 (glycogenin-1,6-{2[1,4-Glc], [1,4-Glc]})  (extracellular space)

4. Oligo-1, 6-Glucosidase (Glygn4 -> Glygn5), Extracellular
   glycogen, structure 4 (glycogenin-1,6-{2[1,4-Glc], [1,4-Glc]}) + H2O → D-glucose + glycogen, structure 5 (glycogenin-2[1,4-Glc])  (extracellular space)

5. Glucoamylase, Extracellular (Glygn5 -> Malt)
   glycogen, structure 5 (glycogenin-2[1,4-Glc]) + H2O → Tyr-194 of apo-glycogenin protein (primer for glycogen synthesis) + Maltose  (extracellular space)

6. Amylopectin hydrolysis
   Amylopectin, 900 repeat units + 299 H2O → 300 maltotriose  (extracellular space)

7. amylose hydrolysis by alpha-1,4-amylase
   amylose (n=300 repeat units, alpha-1,4-glc) + 199 H2O → 100 D-glucose + 100 Maltose  (extracellular space)

8. 1,4-beta-D-Glucan glucohydrolase, EC 3.2.1.21, 3.2.1.74
   cellobiose + H2O → 2 D-glucose  (cytosol)
   Genes: g.239965.CDS.1077 or g.239965.CDS.1393

9. beta-glucosidase (methyl-alpha-D-glucoside)
   H2O + alpha-Methyl-D-glucoside ⇌ D-glucose + methanol  (cytosol)
   Genes: g.239965.CDS.1077

10. beta-glucosidase
   H2O + beta-Methylglucoside ⇌ D-glucose + methanol  (cytosol)
   Genes: g.239965.CDS.1077

11. 1,4-beta-D-Glucan glucohydrolase, reversible
   cellobiose + H2O ⇌ 2 beta D-glucose  (cytosol)
   Genes: g.239965.CDS.1077 or g.239965.CDS.1463 or g.239965.CDS.1393

12. Maltodextrin glucosidase (dextrin)
   Dextrin + 5 H2O → 6 D-glucose  (cytosol)
   Genes: g.239965.CDS.1112

13. beta-fructofuranosidase, EC 3.2.1.26
   H2O + Sucrose 6-phosphate → D-Fructose + D-Glucose 6-phosphate  (cytosol)
   Genes: g.239965.CDS.101

14. glycogen phosphorylase
   Glycogen + phosphate → D-Glucose 1-phosphate  (cytosol)
   Genes: g.239965.CDS.1521

15. Isomaltose 6-alpha-D-glucanohydrolase
   H2O + Isomaltose, Brachiose → 2 D-glucose  (cytosol)
   Genes: g.239965.CDS.1112

16. maltose-6-phosphate hydrolase
   H2O + Maltose 6-phosphate → D-Glucose 6-phosphate + D-glucose  (cytosol)

17. maltose trehalose isomerase, EC 5.4.99.16
   Trehalose ⇌ Maltose  (cytosol)
   Genes: g.239965.CDS.1096

18. Amylomaltase (maltotriose), EC 2.4.1.25
   Maltose + maltotriose → D-glucose + Maltotetraose  (cytosol)
   Genes: g.239965.CDS.1581 or g.239965.CDS.928

19. Amylomaltase (maltotetraose), EC 2.4.1.25
   Maltose + Maltotetraose → D-glucose + maltopentaose  (cytosol)
   Genes: g.239965.CDS.928 or g.239965.CDS.1581

20. Amylomaltase (maltopentaose), EC 2.4.1.25
   Maltose + maltopentaose → D-glucose + Maltohexaose  (cytosol)
   Genes: g.239965.CDS.928 or g.239965.CDS.1581

21. Amylomaltase (maltohexaose), EC 2.4.1.25
   Maltose + Maltohexaose → D-glucose + maltoheptaose  (cytosol)
   Genes: g.239965.CDS.928 or g.239965.CDS.1581

22. Maltodextrin glucosidase (maltoheptaose), EC 3.2.1.20
   H2O + maltoheptaose → D-glucose + Maltohexaose  (cytosol)
   Genes: g.239965.CDS.1112

23. Maltodextrin glucosidase (maltohexaose), EC 3.2.1.20
   H2O + Maltohexaose → D-glucose + maltopentaose  (cytosol)
   Genes: g.239965.CDS.1112

24. Maltodextrin glucosidase (maltopentaose), EC 3.2.1.20, 3.2.1.74
   H2O + maltopentaose → D-glucose + Maltotetraose  (cytosol)
   Genes: g.239965.CDS.1112

25. Maltodextrin glucosidase (maltotetraose)
   H2O + Maltotetraose → D-glucose + maltotriose  (cytosol)
   Genes: g.239965.CDS.1112

26. Maltodextrin Glucosidase (Maltotriose), EC 3.2.1.20
   H2O + maltotriose → D-glucose + Maltose  (cytosol)
   Genes: g.239965.CDS.1112

27. Alpha-Glucosidase, EC 3.2.1.20
   H2O + Maltose → 2 D-glucose  (cytosol)
   Genes: g.239965.CDS.1112 or g.239965.CDS.946

28. pullulane hydrolysis by alpha-1,6 pullulanase and alpha-amylase
   399 H2O + pullulan (n=1200 repeat units, alpha-1,4 and alph-1,6 bounds) → 400 maltotriose  (extracellular space)

Genes: g.239965.CDS.1581, g.239965.CDS.928, g.239965.CDS.1077, g.239965.CDS.1393, g.239965.CDS.1463, g.239965.CDS.1112, g.239965.CDS.101, g.239965.CDS.1521, g.239965.CDS.946, g.239965.CDS.1096